CoA synthesis in Klebsiella pneumoniae VAKPC297
Subsystem of AGORA2 Klebsiella pneumoniae VAKPC297, a genome-scale metabolic model of Klebsiella pneumoniae VAKPC297, version 2.01. It holds 13 reactions and 12 genes.
Reactions are grouped by the subsystem they have in other AGORA2 strains.

reaction | equation | compartment | EC | gene rule | PMID
r0578: ATP:Pantothenate 4-Phosphotransferase | ATP + pantetheine <=> ADP + proton + Pantetheine 4-phosphate | cytoplasm | 2.7.1.33 | 1284831.3.3007_7.peg | -
PTPAT: Phosphopantetheine Adenylyltransferase (Ec 2.7.7.3) | ATP + proton + Pantetheine 4-phosphate => Dephospho-CoA + Diphosphate | cytoplasm | - | 1284831.3.4698_15.peg | -
DPCOAK: Dephospho Coenzyme A Kinase | ATP + Dephospho-CoA => ADP + Coenzyme A + proton | cytoplasm | 2.7.1.24 | 1284831.3.1749_12.peg | -
2DHPL: 2 dehydropantoate formaldehyde lyase 3 methyl 2 oxobutanoate forming | 2-Dehydropantoate <=> 3-methyl-2-oxobutanoate + formaldehyde | cytoplasm | - | HK45_RS11985 | -
MOHMT: 3-methyl-2-oxobutanoate hydroxymethyltransferase | 3-methyl-2-oxobutanoate + Water + 5,10-Methylenetetrahydrofolate => 2-Dehydropantoate + 5,6,7,8-Tetrahydrofolate | cytoplasm | 2.1.2.11 | 1284831.3.2174.peg | -
DPR: 2-dehydropantoate 2-reductase | 2-Dehydropantoate + proton + Nicotinamide adenine dinucleotide phosphate - reduced => Nicotinamide adenine dinucleotide phosphate + (R)-Pantoate | cytoplasm | 1.1.1.169 | 1284831.3.3273.peg or 1284831.3.4966.peg | -
PANTS: pantothenate synthase | beta-alanine + ATP + (R)-Pantoate => AMP + proton + (R)-Pantothenate + Diphosphate | cytoplasm | 6.3.2.1 | 1284831.3.2175.peg | -
PNTK: Pantothenate Kinase | ATP + (R)-Pantothenate => D-4-Phosphopantothenate + ADP + proton | cytoplasm | 2.7.1.33 | 1284831.3.3007_7.peg | -
PPNCL3: Phosphopantothenate-Cysteine Ligase | D-4-Phosphopantothenate + ATP + L-cysteine => N-((R)-4-Phosphopantothenoyl)-L-cysteine + AMP + proton + Diphosphate | cytoplasm | 6.3.2.-, 6.3.2.5 | HK45_RS03910 | -
PPCDC: Phosphopantothenoylcysteine Decarboxylase | N-((R)-4-Phosphopantothenoyl)-L-cysteine + proton => Carbon dioxide + Pantetheine 4-phosphate | cytoplasm | 4.1.1.36 | 1284831.3.4703.peg | -
r0671: (R)-4-Phosphopantothenate:L-Cysteine Ligase Ec:6.3.2.5 | D-4-Phosphopantothenate + CTP + L-cysteine => N-((R)-4-Phosphopantothenoyl)-L-cysteine + CMP + proton + Diphosphate | cytoplasm | 6.3.2.5 | 1284831.3.4703.peg | -
ACPS1: acyl-carrier protein synthase | apoprotein + Coenzyme A => acyl carrier protein + proton + adenosine 3,5-bismonophosphate(4-) | cytoplasm | 2.7.8.7 | HK45_RS08385 | -
ACPpds: [acyl-carrier-protein] phosphodiesterase | acyl carrier protein + Water => apoprotein + proton + Pantetheine 4-phosphate | cytoplasm | 3.1.4.14 | HK45_RS10880 | -